One subsystem of 1682.258 (emmamglass/ProbioticsAndWomensHealth), a genome-scale metabolic model of Bifidobacterium longum subsp. infantis: 3 reactions and 2 genes.
The model file names no subsystems; reactions are grouped by the subsystem or pathway that their identifiers have in BiGG, VMH, KEGG or MetaCyc, so a group may be only a fragment of its pathway.
The model names genes by KEGG entries, such as bll:BLJ_0647. These are probably homologs, not this organism's own genes.

reaction | equation | compartment | EC | gene rule | PMID
thiosulfate:cyanide sulfurtranserase | HCN + H2S2O3 ⇌ Thiocyanate + Sulfite + H+ | cytosol | 2.8.1.1 | bll:BLJ_0647 | -
alkanesulfonate, reduced-FMN:oxygen oxidoreductase | Alkanesulfonate + O2 + FMNH2 ⇌ H2O + FMN + Sulfite + RCHO | cytosol | 1.14.14.5 | pam:PANA_1376 | -
L-Homocysteine Hydrogen-Sulfide-Lyase (Deaminating; 2-Oxobutanoate-Forming) | H2O + Homocysteine → NH3 + H+ + 2-Oxobutyrate + H2S | cytosol | 4.4.1.2 | - | -

Genes: bll:BLJ_0647, pam:PANA_1376

Subsystem: Sulfur metabolism